Path2Models BMID000000142234: Polyketide sugar unit biosynthesis
Organism: Mannheimia haemolytica M42548
1 reaction and 1 gene.
The model assigns no subsystems; reactions are grouped by the KEGG pathway of their KEGG reaction, so a group may be only a fragment of its pathway. Arrows are two-way because the pipeline did not curate directions.

- H2O + dTDP-4-dehydro-6-deoxy-alpha-D-glucose ⇌ dTDP-alpha-D-glucose in the intracellular. dTDPglucose 4,6-hydro-lyase (EC 4.2.1.46), encoded by MHH_c09820.